CoA synthesis in Salmonella enterica subsp enterica serovar Weltevreden str 2007 60 3289 1
Subsystem of AGORA2 Salmonella enterica subsp enterica serovar Weltevreden str 2007 60 3289 1, a genome-scale metabolic model of Salmonella enterica subsp enterica serovar Weltevreden str 2007 60 3289 1, version 2.01. It holds 12 reactions and 11 genes.

- 3-methyl-2-oxobutanoate + Water + 5,10-Methylenetetrahydrofolate → 2-Dehydropantoate + 5,6,7,8-Tetrahydrofolate in the cytosol. 3-methyl-2-oxobutanoate hydroxymethyltransferase (EC 2.1.2.11), encoded by 936157.3.144.peg.
- 2-Dehydropantoate + proton + Nicotinamide adenine dinucleotide phosphate - reduced → Nicotinamide adenine dinucleotide phosphate + (R)-Pantoate in the cytosol. 2-dehydropantoate 2-reductase (EC 1.1.1.169), encoded by 936157.3.2816.peg or 936157.3.437.peg.
- beta-alanine + ATP + (R)-Pantoate → AMP + proton + (R)-Pantothenate + Diphosphate in the cytosol. pantothenate synthase (EC 6.3.2.1), encoded by 936157.3.143.peg.
- ATP + (R)-Pantothenate → D-4-Phosphopantothenate + ADP + proton in the cytosol. Pantothenate Kinase (EC 2.7.1.33), encoded by 936157.3.4299_7.peg.
- D-4-Phosphopantothenate + ATP + L-cysteine → N-((R)-4-Phosphopantothenoyl)-L-cysteine + AMP + proton + Diphosphate in the cytosol. Phosphopantothenate-Cysteine Ligase (EC 6.3.2.-, 6.3.2.5), encoded by Salmonella_enterica_subsp_enterica_serovar_Weltevreden_str_2007_60_3289_1__.RAST.CDS.1231.
- N-((R)-4-Phosphopantothenoyl)-L-cysteine + proton → Carbon dioxide + Pantetheine 4-phosphate in the cytosol. Phosphopantothenoylcysteine Decarboxylase (EC 4.1.1.36), encoded by 936157.3.3904.peg.
- ATP + proton + Pantetheine 4-phosphate → Dephospho-CoA + Diphosphate in the cytosol. Phosphopantetheine Adenylyltransferase (Ec 2.7.7.3), encoded by 936157.3.3899_15.peg.
- ATP + Dephospho-CoA → ADP + Coenzyme A + proton in the cytosol. Dephospho Coenzyme A Kinase (EC 2.7.1.24), encoded by 936157.3.96_12.peg.
- ATP + pantetheine ⇌ ADP + proton + Pantetheine 4-phosphate in the cytosol. ATP:Pantothenate 4-Phosphotransferase (EC 2.7.1.33), encoded by 936157.3.4299_7.peg.
- D-4-Phosphopantothenate + CTP + L-cysteine → N-((R)-4-Phosphopantothenoyl)-L-cysteine + CMP + proton + Diphosphate in the cytosol. (R)-4-Phosphopantothenate:L-Cysteine Ligase Ec:6.3.2.5, encoded by 936157.3.3904.peg.
- apoprotein + Coenzyme A → acyl carrier protein + proton + adenosine 3,5-bismonophosphate(4-) in the cytosol. acyl-carrier protein synthase (EC 2.7.8.7), encoded by Salmonella_enterica_subsp_enterica_serovar_Weltevreden_str_2007_60_3289_1__.RAST.CDS.2210.
- acyl carrier protein + Water → apoprotein + proton + Pantetheine 4-phosphate in the cytosol. [acyl-carrier-protein] phosphodiesterase (EC 3.1.4.14), encoded by Salmonella_enterica_subsp_enterica_serovar_Weltevreden_str_2007_60_3289_1__.RAST.CDS.4586.

Genes: Salmonella_enterica_subsp_enterica_serovar_Weltevreden_str_2007_60_3289_1__.RAST.CDS.2210, Salmonella_enterica_subsp_enterica_serovar_Weltevreden_str_2007_60_3289_1__.RAST.CDS.4586, 936157.3.96_12.peg, 936157.3.2816.peg, 936157.3.437.peg, 936157.3.144.peg, 936157.3.143.peg, 936157.3.4299_7.peg, 936157.3.3904.peg, Salmonella_enterica_subsp_enterica_serovar_Weltevreden_str_2007_60_3289_1__.RAST.CDS.1231, 936157.3.3899_15.peg